One carbon pool by folate in an organism or community that the file does not name
Subsystem of EcanceriGB1 (maureencarey/paradigm), a genome-scale metabolic model of an organism or community that the file does not name. It holds 3 reactions and 1 gene.
The model file names no subsystems; reactions are grouped by the subsystem or pathway that their identifiers have in BiGG, VMH, KEGG or MetaCyc, so a group may be only a fragment of its pathway.

1. Folate reductase, EC 1.5.1.3
   Folate + H+ + NADPH -> 7,8-Dihydrofolate + NADP+  (cytosol)
   Genes: ECANGB1_1851-t39_1-p1

2. Dihydrofolate reductase (NAD+), EC 1.5.1.3
   7,8-Dihydrofolate + H+ + NADH -> NAD+ + 5,6,7,8-Tetrahydrofolate  (cytosol)
   Genes: ECANGB1_1851-t39_1-p1

3. Fldact
   Formaldehyde + 5,6,7,8-Tetrahydrofolate -> H2O + 5,10-Methylenetetrahydrofolate  (cytosol)